Arginine and proline metabolism - Pseudoalteromonas sp. APM04
KEGG pathway psad00330
Organism: Pseudoalteromonas sp. APM04 (Prokaryotes > Bacteria > other Gammaproteobacteria > Pseudoalteromonas)
The steps and any description are KEGG's general ones. This genome's genes are matched to them by orthology.
Only part of this genome's gene assignments is listed here.
Class: Metabolism > Amino acid metabolism

[Proline degradation, proline => glutamate (module M00970, complete in this genome)]
Step 1: L-Proline => (S)-1-Pyrroline-5-carboxylate. L-Proline + Quinone <=> (S)-1-Pyrroline-5-carboxylate + Hydroquinone (R01253, EC 1.5.5.2). Catalysed by RHH-type transcriptional regulator, proline utilization regulon repressor / proline dehydrogenase / delta 1-pyrroline-5-carboxylate dehydrogenase: putA (MTP24_12130).
Step 2: (S)-1-Pyrroline-5-carboxylate <=> L-Glutamate 5-semialdehyde. L-Glutamate 5-semialdehyde <=> (S)-1-Pyrroline-5-carboxylate + H2O (R03314). Non-enzymatic.
Step 3: L-Glutamate 5-semialdehyde => L-Glutamate. L-Glutamate 5-semialdehyde + NADP+ + H2O <=> L-Glutamate + NADPH + H+ (R13148, EC 1.2.1.88). Catalysed by RHH-type transcriptional regulator, proline utilization regulon repressor / proline dehydrogenase / delta 1-pyrroline-5-carboxylate dehydrogenase: putA.

[Further reactions]
L-Arginine => N2-Succinyl-L-arginine. Succinyl-CoA + L-Arginine <=> CoA + N2-Succinyl-L-arginine (R00832, EC 2.3.1.109). Catalysed by arginine N-succinyltransferase: astA (MTP24_14770), astA (MTP24_18805).
L-Glutamate 5-semialdehyde => L-Glutamate. L-Glutamate 5-semialdehyde + NAD+ + H2O <=> L-Glutamate + NADH + H+ (R00245, EC 1.2.1.88). Catalysed by RHH-type transcriptional regulator, proline utilization regulon repressor / proline dehydrogenase / delta 1-pyrroline-5-carboxylate dehydrogenase: putA.
(S)-1-Pyrroline-5-carboxylate => L-Glutamate. (S)-1-Pyrroline-5-carboxylate + NAD+ + 2 H2O <=> L-Glutamate + NADH + H+ (R00707, EC 1.2.1.88). Catalysed by RHH-type transcriptional regulator, proline utilization regulon repressor / proline dehydrogenase / delta 1-pyrroline-5-carboxylate dehydrogenase: putA.
L-4-Hydroxyglutamate semialdehyde => L-erythro-4-Hydroxyglutamate. L-erythro-4-Hydroxyglutamate + NADH + H+ <=> L-4-Hydroxyglutamate semialdehyde + NAD+ + H2O (R05051, EC 1.2.1.88). Catalysed by RHH-type transcriptional regulator, proline utilization regulon repressor / proline dehydrogenase / delta 1-pyrroline-5-carboxylate dehydrogenase: putA.
L-1-Pyrroline-3-hydroxy-5-carboxylate => L-erythro-4-Hydroxyglutamate. L-1-Pyrroline-3-hydroxy-5-carboxylate + NAD+ + 2 H2O <=> L-erythro-4-Hydroxyglutamate + NADH + H+ (R04444, EC 1.2.1.88). Catalysed by RHH-type transcriptional regulator, proline utilization regulon repressor / proline dehydrogenase / delta 1-pyrroline-5-carboxylate dehydrogenase: putA.
L-1-Pyrroline-3-hydroxy-5-carboxylate => L-erythro-4-Hydroxyglutamate. L-1-Pyrroline-3-hydroxy-5-carboxylate + NADP+ + 2 H2O <=> L-erythro-4-Hydroxyglutamate + NADPH + H+ (R04445, EC 1.2.1.88). Catalysed by RHH-type transcriptional regulator, proline utilization regulon repressor / proline dehydrogenase / delta 1-pyrroline-5-carboxylate dehydrogenase: putA.

[Modules complete in this genome]
Proline degradation, proline => glutamate (M00970)
